One subsystem of KBase model GCF_000376545.2, a genome-scale metabolic model of Tritonibacter mobilis F1926: 3 reactions and 3 genes.
The model file names no subsystems; reactions are grouped by the subsystem or pathway that their identifiers have in BiGG, VMH, KEGG or MetaCyc, so a group may be only a fragment of its pathway.

- ATP + L-Alanine + UDP-MurNAc => ADP + Phosphate + H+ + UDP-N-acetylmuramoyl-L-alanine in the cytosol. UDP-N-acetylmuramate:L-alanine ligase (ADP-forming) (EC 6.3.2.8), encoded by murC. KEGG R03193.
- ATP + D-Glutamate + UDP-N-acetylmuramoyl-L-alanine => ADP + Phosphate + H+ + UDP-N-acetylmuramoyl-L-alanyl-D-glutamate in the cytosol. UDP-N-acetylmuramoyl-L-alanine:D-glutamate ligase(ADP-forming) (EC 6.3.2.9), encoded by murD. KEGG R02783.
- L-Glutamate <=> D-Glutamate in the cytosol. glutamate racemase (EC 5.1.1.3), encoded by K529_RS07770. KEGG R00260.

Subsystem: D-Glutamine and D-glutamate metabolism